AGORA 1.03 Streptococcus agalactiae A909: Urea cycle
Organism: Streptococcus agalactiae A909
5 reactions and 2 genes.

1. Arginase (ARGN), EC 3.5.3.1
   L-argininium(1+) + Water -> Ornithine + Urea  (cytosol)

2. ornithine carbamoyltransferase (OCBT), EC 2.1.3.3
   Carbamoyl phosphate + Ornithine <-> L-citrulline + proton + hydrogenphosphate  (cytosol)
   Genes: g.352.peg.1577 or g.352.peg.1303

3. Ornithine Decarboxylase (ORNDC), EC 4.1.1.17
   proton + Ornithine -> carbon dioxide + Putrescine  (cytosol)

4. Spermidine Synthase (SPMS), EC 2.5.1.16
   S-Adenosylmethioninamine + Putrescine -> 5-Methylthioadenosine + proton + Spermidine  (cytosol)

5. L-Glutamate 5-Semialdehyde Dehydratase (Spontaneous) (G5SADs)
   L-Glutamate 5-semialdehyde -> 1-Pyrroline-5-carboxylate + Water + proton  (cytosol)
   Genes: unknown gene

Genes: g.352.peg.1577, g.352.peg.1303